Pentose phosphate pathway in Prochlorococcus marinus (strain MIT 9215)
Subsystem of Path2Models BMID000000141298, a genome-scale metabolic model of Prochlorococcus marinus (strain MIT 9215). It holds 20 reactions and 15 genes.
The model assigns no subsystems; reactions are grouped by the KEGG pathway of their KEGG reaction, so a group may be only a fragment of its pathway. Arrows are two-way because the pipeline did not curate directions.

- D-fructofuranose 1,6-bisphosphate(4-) <-> D-glyceraldehyde 3-phosphate + glycerone phosphate in the intracellular. D-fructose-1,6-bisphosphate D-glyceraldehyde-3-phosphate-lyase (glycerone-phosphate-forming) (EC 4.1.2.13), encoded by P9215_08761. KEGG R01068, R01070.
- pyruvate + D-glyceraldehyde 3-phosphate <-> 2-dehydro-3-deoxy-6-phosphonato-D-gluconate(3-) in the intracellular. 2-dehydro-3-deoxy-D-gluconate-6-phosphate D-glyceraldehyde-3-phosphate-lyase (EC 4.1.2.-, 4.1.2.14), encoded by P9215_02471. KEGG R05605.
- D-glyceraldehyde 3-phosphate + acetaldehyde <-> 2-deoxy-D-ribofuranose 5-phosphate(2-) in the intracellular. 2-deoxy-D-ribose-5-phosphate acetaldehyde-lyase (D-glyceraldehyde-3-phosphate-forming) (EC 4.1.2.4), encoded by P9215_04761. KEGG R01066.
- H(+) + 2-deoxy-D-ribofuranose 5-phosphate(2-) + ADP <-> ATP + Deoxyribose in the intracellular. R02750 (EC 2.7.1.15), encoded by P9215_11791. KEGG R02750.
- sedoheptulose 7-phosphate(2-) + D-glyceraldehyde 3-phosphate <-> D-xylulose 5-phosphate(2-) + D-ribose 5-phosphate in the intracellular. Sedoheptulose-7-phosphate:D-glyceraldehyde-3-phosphate glycolaldehyde transferase (EC 2.2.1.1), encoded by P9215_18841. KEGG R01641.
- H(+) + AMP + 5-phosphoribosyl diphosphate <-> ATP + D-ribose 5-phosphate in the intracellular. ATP:D-ribose-5-phosphate diphosphotransferase (EC 2.7.6.1), encoded by P9215_12161. KEGG R01049.
- H(+) + ADP + D-ribose 5-phosphate <-> ATP + beta-D-ribose in the intracellular. ATP:D-ribose 5-phosphotransferase (EC 2.7.1.15), encoded by P9215_11791. KEGG R01051.
- D-ribulose 5-phosphate(2-) <-> D-ribose 5-phosphate in the intracellular. D-ribose-5-phosphate aldose-ketose-isomerase (EC 5.3.1.20, 5.3.1.6), encoded by P9215_17581. KEGG R01056.
- alpha-D-ribose 1-phosphate(2-) <-> D-ribose 5-phosphate in the intracellular. D-Ribose 1,5-phosphomutase (EC 5.4.2.2, 5.4.2.7), encoded by P9215_00891. KEGG R01057.
- D-xylulose 5-phosphate(2-) <-> D-ribulose 5-phosphate(2-) in the intracellular. D-Ribulose-5-phosphate 3-epimerase (EC 5.1.3.1), encoded by P9215_08601. KEGG R01529.
- CO(2) + D-ribulose 5-phosphate(2-) + NADPH <-> 6-phosphonatooxy-D-gluconate + NADP(+) in the intracellular. 6-phospho-D-gluconate:NADP+ 2-oxidoreductase (decarboxylating) (EC 1.1.1.-, 1.1.1.44), encoded by P9215_08641. KEGG R01528.
- H2O + 6-O-phosphono-D-glucono-1,5-lactone <-> H(+) + 6-phosphonatooxy-D-gluconate in the intracellular. 6-Phospho-D-glucono-1,5-lactone lactonohydrolase (EC 3.1.1.31), encoded by P9215_08651. KEGG R02035.
- H(+) + 6-O-phosphono-D-glucono-1,5-lactone + NADPH <-> NADP(+) + beta-D-glucose 6-phosphate(2-) in the intracellular. D-glucose-6-phosphate:NADP+ 1-oxidoreductase (EC 1.1.1.49), encoded by P9215_12101. KEGG R00835, R02736.
- alpha-D-glucose 6-phosphate(2-) <-> beta-D-glucose 6-phosphate(2-) in the intracellular. alpha-D-Glucose 6-phosphate ketol-isomerase (EC 5.1.3.15, 5.3.1.9), encoded by P9215_10021. KEGG R02739.
- D-xylulose 5-phosphate(2-) + D-erythrose 4-phosphate(2-) <-> D-glyceraldehyde 3-phosphate + beta-D-fructofuranose 6-phosphate(2-) in the intracellular. D-Fructose 6-phosphate:D-glyceraldehyde-3-phosphate glycolaldehyde transferase (EC 2.2.1.1), encoded by P9215_18841. KEGG R01067, R01830.
- D-erythrose 4-phosphate(2-) + beta-D-fructofuranose 6-phosphate(2-) <-> sedoheptulose 7-phosphate(2-) + D-glyceraldehyde 3-phosphate in the intracellular. sedoheptulose-7-phosphate:D-glyceraldehyde-3-phosphate glyceronetransferase (EC 2.2.1.2), encoded by P9215_06001. KEGG R01827, R08575.
- H2O + D-fructofuranose 1,6-bisphosphate(4-) <-> beta-D-fructofuranose 6-phosphate(2-) + phosphate in the intracellular. D-Fructose-1,6-bisphosphate 1-phosphohydrolase (EC 3.1.3.11), encoded by P9215_08611. KEGG R00762, R04780.
- beta-D-fructofuranose 6-phosphate(2-) <-> alpha-D-glucose 6-phosphate(2-) in the intracellular. alpha-D-Glucose 6-phosphate ketol-isomerase (EC 5.3.1.9), encoded by P9215_10021. KEGG R02740.
- H(+) + D-fructofuranose 1,6-bisphosphate(4-) + ADP <-> ATP + beta-D-fructofuranose 6-phosphate(2-) in the intracellular. ATP:D-fructose-6-phosphate 1-phosphotransferase (EC 2.7.1.11), encoded by P9215_08611. KEGG R00756, R04779.
- H(+) + AMP + D-fructofuranose 1,6-bisphosphate(4-) <-> ADP + beta-D-fructofuranose 6-phosphate(2-) in the intracellular. ADP:D-fructose-6-phosphate 1-phosphotransferase (EC 2.7.1.146), encoded by P9215_08611. KEGG R05805, R09084.

Genes: P9215_08761, P9215_08611, P9215_10021, P9215_02471, P9215_11791, P9215_04761, P9215_12161, P9215_18841, P9215_17581, P9215_08601, P9215_08641, P9215_08651, P9215_12101, P9215_06001, P9215_00891